KBase model GCF_000022325.1: genome-scale metabolic model of Caldicellulosiruptor bescii DSM 6725

The model has 943 reactions, 920 metabolites and 556 genes. Metabolites by compartment: cytosol 846, extracellular space 74.
The model file names no subsystems; reactions are grouped by the subsystem or pathway that their identifiers have in BiGG, VMH, KEGG or MetaCyc, so a group may be only a fragment of its pathway.

Subsystems (reactions, genes):
- Reactions with no subsystem: 221, 164
- Glycerophospholipid metabolism: 83, 9
- Exchange and demand reactions: 77, 0
- Transport: 44, 26
- Purine metabolism: 37, 26
- Pyrimidine metabolism: 32, 26
- Transport, Inner Membrane: 25, 41
- Fatty acid biosynthesis: 21, 7
- Phenylalanine, tyrosine and tryptophan biosynthesis: 18, 17
- Porphyrin and chlorophyll metabolism: 18, 8
- Arginine and proline metabolism: 15, 12
- Glycine, serine and threonine metabolism: 15, 14
- Cysteine and methionine metabolism: 14, 15
- Glycolysis / Gluconeogenesis: 14, 16
- Folate biosynthesis: 13, 10
- Terpenoid backbone biosynthesis: 12, 7
- Fructose and mannose metabolism: 12, 15
- Ubiquinone and other terpenoid-quinone biosynthesis: 12, 3
- Pantothenate and CoA biosynthesis: 11, 8
- Pentose and glucuronate interconversions: 11, 9
- Histidine metabolism: 10, 10
- Alanine, aspartate and glutamate metabolism: 10, 13
- Nicotinate and nicotinamide metabolism: 10, 7
- Amino sugar and nucleotide sugar metabolism: 10, 11
- Pentose phosphate pathway: 10, 11
- Riboflavin metabolism: 9, 5
- Galactose metabolism: 9, 11
- Starch and sucrose metabolism: 8, 10
- One carbon pool by folate: 8, 5
- Valine, leucine and isoleucine biosynthesis: 8, 6
- Peptidoglycan biosynthesis: 7, 4
- Inorganic Ion Transport and Metabolism: 7, 11
- Lysine biosynthesis: 7, 4
- Streptomycin biosynthesis: 6, 7
- Oxidative Phosphorylation: 6, 5
- Thiamine metabolism: 6, 4
- Cofactor and Prosthetic Group Biosynthesis: 5, 8
- Glyoxylate and dicarboxylate metabolism: 5, 5
- Pyruvate metabolism: 5, 5
- Citrate cycle (TCA cycle): 5, 4
- Lysine degradation: 4, 4
- Vitamin B6 metabolism: 3, 4
- Valine, leucine and isoleucine degradation: 3, 1
- Propanoate metabolism: 3, 3
- D-Glutamine and D-glutamate metabolism: 3, 3
- Biotin metabolism: 3, 3
- D-Alanine metabolism: 3, 1
- Cysteine Metabolism: 2, 3
- Methane metabolism: 2, 5
- Phenylalanine metabolism: 2, 2
- Nitrogen metabolism: 2, 3
- Taurine and hypotaurine metabolism: 2, 2
- Carbon fixation in photosynthetic organisms: 2, 6
- Aminobenzoate degradation: 2, 2
- superpathway of chorismate metabolism: 2, 1
- Citric Acid Cycle: 2, 1
- Glutathione metabolism: 2, 2
- adenosylcobalamin biosynthesis II (aerobic): 2, 1
- Transport, extracellular: 2, 1
- aerobic respiration I (cytochrome c): 2, 3
- beta-Alanine metabolism: 2, 2
- long-chain fatty acid activation: 2, 1
- Glycerolipid metabolism: 2, 2
- Alternate Carbon Metabolism: 1, 2
- Tyrosine metabolism: 1, 1
- Transport, Vacuolar: 1, 0
- Purine and Pyrimidine Biosynthesis: 1, 3
- poly(ribitol phosphate) wall teichoic acid biosynthesis I (B. subtilis): 1, 1
- Sulfur metabolism: 1, 2
- superpathway of phospholipid biosynthesis I (bacteria): 1, 3
- Peptidoglycan Metabolism: 1, 1
- Naphthalene degradation: 1, 2
- rubber biosynthesis: 1, 1
- ATP biosynthesis: 1, 5
- Butanoate metabolism: 1, 1
- acetoin degradation: 1, 3
- enterobacterial common antigen biosynthesis: 1, 1
- Central Metabolism: 1, 4
- Carbon fixation pathways in prokaryotes: 1, 1
- Channel-type facilitator: 1, 3
- Styrene degradation: 1, 1
- Biosynthesis of siderophore group nonribosomal peptides: 1, 2
- Nucleotide Metabolism: 1, 1
- superpathway of histidine, purine, and pyrimidine biosynthesis: 1, 3
- Transport, Outer Membrane Porin: 1, 1
- Tryptophan metabolism: 1, 1
- sedoheptulose bisphosphate bypass: 1, 2
- Fatty acid activation: 1, 1
- Threonine and Lysine Metabolism: 1, 0
- Fatty Acid Degradation: 1, 0
- Teichoic acid biosynthesis: 1, 0
- L-leucine degradation I: 1, 0
- Fatty acid synthesis: 1, 0
- L-isoleucine degradation I: 1, 0
- L-lysine biosynthesis I: 1, 0
- Valine, leucine, and isoleucine metabolism: 1, 0

Biomass reaction GramPositiveBiomass auto biomass: 41.2914 ATP + 0.00793966 NAD + 0.00793966 NADP + 0.00793966 CoA + 0.00793966 FAD + 0.00793966 Pyridoxal phosphate + 0.00793966 S-Adenosyl-L-methionine + 0.261005 L-Glutamate + 0.00793966 Heme + 0.00793966 Mn2+ + 0.409331 Glycine + 0.00793966 Zn2+ + 0.267561 L-Alanine + 0.0424026 GTP + 0.323695 L-Lysine + 0.148326 L-Aspartate + 0.00793966 GSH + 0.00793966 Sulfate + 0.193398 L-Arginine + 0.0261242 CTP + 0.261005 L-Glutamine + 0.216753 L-Serine + 0.00793966 TPP + 0.00793966 Cu2+ + 0.113498 L-Methionine + 0.0282247 UTP + 0.00793966 Ca2+ + 0.0544956 L-Tryptophan + 0.176189 L-Phenylalanine + 41.257 H+ + 0.11104 L-Tyrosine + 0.056954 L-Cysteine + 0.00793966 Tetrahydrofolate + 0.00793966 Cl- + 0.34746 L-Leucine + 0.0174166 dATP + 0.00793966 Putrescine + 0.0819482 L-Histidine + 0.161028 L-Proline + 0.148326 L-Asparagine + 0.00793966 Co2+ + 0.307716 L-Valine + 0.186842 L-Threonine + 0.00793966 Calomide + 0.00793966 10-Formyltetrahydrofolate + 0.00793966 K+ + 0.00793966 Riboflavin + 0.00946088 dGTP + 0.00793966 Mg + 0.00793966 Spermidine + 0.270429 L-Isoleucine + 0.00793966 5-Methyltetrahydrofolate + 0.00946088 dCTP + 0.0174166 TTP + 0.00793966 Siroheme + 0.00180606 Bactoprenyl diphosphate + 0.00793966 Fe2+ + 0.00793966 fe3 + 0.00180606 tcam + 0.00793966 ACP + 0.00793966 2-Demethylmenaquinone 8 + 0.00793966 Menaquinone 8 + 0.00858713 phosphatidylethanolamine dioctadecanoyl + 0.00858713 Phosphatidylglycerol dioctadecanoyl + 0.00793966 Ubiquinone-8 + 0.00180606 Peptidoglycan polymer (n subunits) + 0.00180606 glycerol teichoic acid (n=45), linked, unsubstituted + 0.00180606 glycerol teichoic acid (n=45), linked, D-ala substituted + 0.00180606 glycerol teichoic acid (n=45), linked, glucose substituted + 0.00858713 Diisoheptadecanoylphosphatidylethanolamine + 0.00858713 Dianteisoheptadecanoylphosphatidylethanolamine + 0.00858713 Diisoheptadecanoylphosphatidylglycerol + 0.00858713 Dianteisoheptadecanoylphosphatidylglycerol + 0.00180606 Stearoyllipoteichoic acid (n=24), linked, unsubstituted + 0.00180606 Isoheptadecanoyllipoteichoic acid (n=24), linked, unsubstituted + 0.00180606 Anteisoheptadecanoyllipoteichoic acid (n=24), linked, unsubstituted + 0.00180606 Stearoyllipoteichoic acid (n=24), linked, glucose substituted + 0.00180606 Isoheptadecanoyllipoteichoic acid (n=24), linked, glucose substituted + 0.00180606 Anteisoheptadecanoyllipoteichoic acid (n=24), linked, glucose substituted + 0.00180606 Stearoyllipoteichoic acid (n=24), linked, N-acetyl-D-glucosamine + 0.00180606 Isoheptadecanoyllipoteichoic acid (n=24), linked, N-acetyl-D-glucosamine + 0.00180606 Anteisoheptadecanoyllipoteichoic acid (n=24), linked, N-acetyl-D-glucosamine + 0.00180606 Stearoyllipoteichoic acid (n=24), linked, D-alanine substituted + 0.00180606 Isoheptadecanoyllipoteichoic acid (n=24), linked, D-alanine substituted + 0.00180606 Anteisoheptadecanoyllipoteichoic acid (n=24), linked, D-alanine substituted + 0.00858713 Stearoylcardiolipin (B. subtilis) + 0.00858713 Isoheptadecanoylcardiolipin (B. subtilis) + 0.00858713 Anteisoheptadecanoylcardiolipin (B. subtilis) + Protein biosynthesis + DNA replication + RNA transcription => 45.354 H2O + 41.257 ADP + 41.2491 Phosphate + 0.184901 PPi + 0.00793966 Dimethylbenzimidazole + 0.00793966 Cobinamide + Biomass + 0.00793966 apo-ACP + 0.00722423 Peptidoglycan polymer (n-1 subunits)